KBase model GCF_000264455.2: Glutathione metabolism
Organism: Tistrella mobilis KA081020-065
5 reactions and 13 genes.
The model file names no subsystems; reactions are grouped by the subsystem or pathway that their identifiers have in BiGG, VMH, KEGG or MetaCyc, so a group may be only a fragment of its pathway.

1. gamma-L-Glutamyl-L-cysteine:glycine ligase (ADP-forming) (rxn00351_c0), EC 6.3.2.3
   ATP + Glycine + gamma-Glutamylcysteine -> ADP + Phosphate + GSH + H+  (cytosol)
   Genes: TMO_RS17440 and TMO_RS27445

2. Glutathione:hydrogen-peroxide oxidoreductase (rxn00205_c0), EC 1.11.1.9
   H2O2 + 2 GSH -> 2 H2O + Oxidized glutathione  (cytosol)
   Genes: TMO_RS02075

3. glutathione:NADP+ oxidoreductase (rxn00086_c0), EC 1.6.4.2, 1.8.1.7
   NADP + 2 GSH <-> NADPH + H+ + Oxidized glutathione  (cytosol)
   Genes: TMO_RS11580

4. glutathione gamma-glutamylaminopeptidase (rxn00350_c0), EC 2.3.2.2, 3.4.19.13
   H2O + GSH <-> L-Glutamate + Cys-Gly  (cytosol)
   Genes: TMO_RS25485 and TMO_RS22680 and TMO_RS27335 and TMO_RS15175

5. L-cysteinylglycine dipeptidase (rxn00650_c0), EC 3.4.11.1, 3.4.11.2, 3.4.11.23
   H2O + Cys-Gly <-> Glycine + L-Cysteine  (cytosol)
   Genes: (TMO_RS10915 and TMO_RS14660) or TMO_RS09285 or TMO_RS06095 or TMO_RS16035

Genes: TMO_RS17440, TMO_RS27445, TMO_RS10915, TMO_RS14660, TMO_RS09285, TMO_RS06095, TMO_RS16035, TMO_RS02075, TMO_RS25485, TMO_RS22680, TMO_RS27335, TMO_RS15175, TMO_RS11580